ModelinRefCondition_4mop_c (bgoli/cbmpy-dev): Membrane Lipid Metabolism
Organism: an organism or community that the file does not name
3 reactions.
The model file names no subsystems; reactions are grouped by the subsystem or pathway that their identifiers have in BiGG, VMH, KEGG or MetaCyc, so a group may be only a fragment of its pathway.

reaction | equation | compartment | EC | gene rule | PMID
KAS14: beta-ketoacyl-ACP synthase | H+ + Malonyl-[acyl-carrier protein] + Acetyl-ACP -> CO2 + Acetoacetyl-ACP + acyl carrier protein | cytosol | 2.3.1.-, 2.3.1.179, 2.3.1.180 | - | -
MCOATA: Malonyl-CoA-ACP transacylase | acyl carrier protein + Malonyl-CoA <-> Malonyl-[acyl-carrier protein] + CoA | cytosol | 2.3.1.-, 2.3.1.0, 2.3.1.39 | - | -
KAS15: beta-ketoacyl-ACP synthase (2) | H+ + Malonyl-[acyl-carrier protein] + Acetyl-CoA -> CO2 + Acetoacetyl-ACP + CoA | cytosol | 2.3.1.180 | - | -